Thiamine metabolism in Borreliella afzelii HLJ01
Subsystem of KBase model GCF_000304735.1, a genome-scale metabolic model of Borreliella afzelii HLJ01. It holds 3 reactions.
The model file names no subsystems; reactions are grouped by the subsystem or pathway that their identifiers have in BiGG, VMH, KEGG or MetaCyc, so a group may be only a fragment of its pathway.

1. 1-Deoxy-D-xylulose-5-phosphate pyruvate-lyase (carboxylating), EC 2.2.1.7
   Pyruvate + H+ + Glyceraldehyde3-phosphate -> CO2 + 1-deoxy-D-xylulose5-phosphate  (cytosol)

2. 2-methyl-4-amino-5-hydroxymethylpyrimidine-diphosphate:4-methyl-5-(2-phosphoethyl)-thiazole 2-methyl-4-aminopyridine-5-methenyltransferase, EC 2.5.1.3
   4-Methyl-5--2-phosphoethyl-thiazole + 4-Amino-2-methyl-5-diphosphomethylpyrimidine -> PPi + Thiamine phosphate  (cytosol)

3. Thiamin diphosphate phosphohydrolase, EC 3.6.1.15
   Phosphate + 2 H+ + Thiamine phosphate -> H2O + TPP  (cytosol)